Leucine Biosynthesis (SMP0394845)

Organism: Citrobacter freundii UCI 31
Category: Metabolite Pathway / Metabolic
Propagated by homology from SMP0000831

Summary:
Leucine biosynthesis involves a five-step conversion process starting with the valine precursor 2-keto-isovalerate interacting with acetyl-CoA and water through a 2-isopropylmalate synthase resulting in Coenzyme A, hydrogen Ion and 2-isopropylmalic acid. The latter compound reacts with isopropylmalate isomerase which dehydrates the compound resulting in a Isopropylmaleate. This compound reacts with water through a isopropylmalate isomerase resulting in 3-isopropylmalate. This compound interacts with a NAD-driven D-malate / 3-isopropylmalate dehydrogenase results in 2-isopropyl-3-oxosuccinate. This compound interacts spontaneously with hydrogen resulting in the release of carbon dioxide and ketoleucine. Ketoleucine interacts in a reversible reaction with L-glutamic acid through a branched-chain amino-acid aminotransferase resulting in Oxoglutaric acid and L-leucine. L-leucine can then be exported outside the cytoplasm through a transporter: L-amino acid efflux transporter. In the final step, ketoleucine can be catalyzed to form L-leucine by branched-chain amino-acid aminotransferase (IlvE) and tyrosine aminotransferase (TryB). L-Glutamic acid can also be transformed into oxoglutaric acid by these two enzymes. Tyrosine aminotransferase can be suppressed by lecuine, and inhibited by 2-keto-isovarlerate and its end product, tyrosine. 2-ketoisocaproate can not be introduced if 2-keto-isovarlerate inhibit TyrB and IlvE is absent.